AGORA2 Streptococcus pneumoniae 2071004: Ubiquinone and other terpenoid-quinone biosynthesis
Organism: Streptococcus pneumoniae 2071004
21 reactions and 1 gene.

1. oxidoreductase (2OMMBOX), EC 1.14.13.-
   2-Octaprenyl-3-methyl-6-methoxy-1,4-benzoquinone + NADPH + O2 -> H2O + NADP+ + 2-Octaprenyl-3-methyl-5-hydroxy-6-methoxy-1,4-benzoquinone  (cytosol)

2. 3-demethylubiquinone-9 3-o-methyltransferase (DMQMT2), EC 2.1.1.64
   S-Adenosyl-L-methionine + 2-Octaprenyl-3-methyl-5-hydroxy-6-methoxy-1,4-benzoquinone <-> S-Adenosyl-L-homocysteine + Ubiquinone-8  (cytosol)

3. S-adenosylmethione:2-demthylmenaquinone methyltransferase (menaquinone 7), reversed (AMMQT7rev), EC 2.1.1.163
   S-Adenosyl-L-homocysteine + H+ + Menaquinone 7 -> 2-Demethylmenaquinone 7 + S-Adenosyl-L-methionine  (cytosol)

4. 1,4-dihydroxy-2-naphthoate polyprenyltransferase (DHNAOT7), EC 2.5.1.74
   2-Demethylmenaquinone 7 + CO2 + NADH + Diphosphate -> 1,4-Dihydroxy-2-naphthoate + all-trans-Heptaprenyl diphosphate + NAD+  (cytosol)

5. 1,4-dihydroxy-2-naphthoate octaprenyltransferase (DHNAOT4), EC 2.5.1.74
   1,4-Dihydroxy-2-naphthoate + H+ + all-trans-Octaprenyl diphosphate -> 2-Demethylmenaquinol 8 + CO2 + Diphosphate  (cytosol)

6. S-adenosylmethione:2-demthylmenaquinone methyltransferase (menaquinone 8) (AMMQT8r)
   2-Demethylmenaquinone 8 + S-Adenosyl-L-methionine <-> S-Adenosyl-L-homocysteine + H+ + Menaquinone 8  (cytosol)
   Genes: 914135.3.1497.peg

7. 3-Dimethylubiquinonol 3-methyltransferase (DMQMT), EC 2.1.1.64
   2-Octaprenyl-3-methyl-5-hydroxy-6-methoxy-1,4-benzoquinol + S-Adenosyl-L-methionine -> S-Adenosyl-L-homocysteine + H+ + Ubiquinol-8  (cytosol)

8. 2-octaprenyl-6-hydroxyphenol methylase (OHPHM), EC 2.1.1.222, 2.1.1.64
   2-Octaprenyl-6-hydroxyphenol + S-Adenosyl-L-methionine -> 2-Octaprenyl-6-methoxyphenol + S-Adenosyl-L-homocysteine + H+  (cytosol)

9. 2-octaprenyl-6-methoxyphenol hydroxylase (2OMPHH), EC 1.14.13.-
   2-Octaprenyl-6-methoxyphenol + O2 -> 2-Octaprenyl-6-methoxy-1,4-benzoquinone + H2O  (cytosol)

10. 2-octaprenyl-6-methoxyphenol hydroxylase (anaerobic) (OMPHHX3), EC 1.14.13.-
   2-Octaprenyl-6-methoxyphenol + 2 ATP + 3 H2O + NAD+ -> 2-Octaprenyl-6-methoxy-1,4-benzoquinol + 2 ADP + 3 H+ + NADH + 2 phosphate  (cytosol)

11. 2-Octaprenyl-6-methoxy-benzoquinol methylase (OMBZLM), EC 2.1.1.201
   2-Octaprenyl-6-methoxy-1,4-benzoquinol + S-Adenosyl-L-methionine -> 2-Octaprenyl-3-methyl-6-methoxy- 1,4-benzoquinol + S-Adenosyl-L-homocysteine + H+  (cytosol)

12. 2-Octaprenyl-3-methyl-6-methoxy-1,4-benzoquinol hydroxylase (anaerobic) (OMMBLHX3), EC 1.14.13.-
   2-Octaprenyl-3-methyl-6-methoxy- 1,4-benzoquinol + 2 ATP + 3 H2O + NAD+ -> 2-Octaprenyl-3-methyl-5-hydroxy-6-methoxy-1,4-benzoquinol + 2 ADP + 3 H+ + NADH + 2 phosphate  (cytosol)

13. Chorismate pyruvate lyase (CHRPL), EC 4.1.3.40
   chorismate -> 4-hydroxybenzoate + Pyruvate  (cytosol)

14. Hydroxybenzoate octaprenyltransferase (HBZOPT), EC 2.5.1.39
   4-hydroxybenzoate + all-trans-Octaprenyl diphosphate -> 3-Octaprenyl-4-hydroxybenzoate + Diphosphate  (cytosol)

15. Octaprenyl-hydroxybenzoate decarboxylase (OPHBDC), EC 4.1.1.-
   3-Octaprenyl-4-hydroxybenzoate + H+ -> 2-Octaprenylphenol + CO2  (cytosol)

16. 2-Octaprenylphenol hydroxylase (anaerobic) (OPHHX3)
   2-Octaprenylphenol + 2 ATP + 3 H2O + NAD+ -> 2-Octaprenyl-6-hydroxyphenol + 2 ADP + 3 H+ + NADH + 2 phosphate  (cytosol)

17. 2 succinyl 6 hydroxy 2 4 cyclohexadiene 1 carboxylate synthase (2S6HCC), EC 4.2.99.20, 2.2.1.9
   2-Oxoglutarate + H+ + Isochorismate <-> 2-Succinyl-6-hydroxy-2,4-cyclohexadiene-1-carboxylate + CO2 + Pyruvate  (cytosol)

18. O-succinylbenzoate-CoA synthase (SUCBZS), EC 4.2.1.-
   2-Succinyl-6-hydroxy-2,4-cyclohexadiene-1-carboxylate -> H2O + o-Succinylbenzoate  (cytosol)

19. o-succinylbenzoate-CoA ligase (SUCBZL), EC 6.2.1.26
   ATP + CoA + o-Succinylbenzoate -> AMP + Diphosphate + O-Succinylbenzoyl-CoA  (cytosol)

20. naphthoate synthase (NPHS), EC 4.1.3.36
   O-Succinylbenzoyl-CoA -> CoA + 1,4-Dihydroxy-2-naphthoate  (cytosol)

21. isochorismate synthase (ICHORS), EC 5.4.99.6
   chorismate <-> Isochorismate  (cytosol)